Lactobacillus rhamnosus strain Lr044 (Tjmoutinho/Lactobacillus): Sphingolipid metabolism
Organism: Lacticaseibacillus rhamnosus
4 reactions and 9 genes.
The model file names no subsystems; reactions are grouped by the subsystem or pathway that their identifiers have in BiGG, VMH, KEGG or MetaCyc, so a group may be only a fragment of its pathway.

- H2O + LacCer <=> Galactose + Glucocerebroside in the cytosol. beta-D-Galactosyl-1,4-beta-D-glucosylceramide galactohydrolase (EC 3.2.1.23), encoded by 47715__SBML_DOTbSBML_DOT__peg_._333.
- H2O + LacCer <=> beta D-Galactose + Glucocerebroside in the cytosol. beta-D-Galactosyl-1,4-beta-D-glucosylceramide galactohydrolase (EC 3.2.1.23), encoded by 47715__SBML_DOTbSBML_DOT__peg_._333.
- H2O + Sphingomyelin <=> H+ + Ceramide + Phosphocholine in the cytosol. Sphingomyelin cholinephosphohydrolase (EC 3.1.4.12), encoded by 47715__SBML_DOTbSBML_DOT__peg_._3213 or 47715__SBML_DOTbSBML_DOT__peg_._3639 or 47715__SBML_DOTbSBML_DOT__peg_._3640 or 47715__SBML_DOTbSBML_DOT__peg_._3825.
- Neu5Ac + Cerebroside <=> H2O + GM4 in the cytosol. Acylneuraminyl hydrolase (EC 3.2.1.18), encoded by 47715__SBML_DOTbSBML_DOT__peg_._1581 or 47715__SBML_DOTbSBML_DOT__peg_._1599 or 47715__SBML_DOTbSBML_DOT__peg_._2919 or 47715__SBML_DOTbSBML_DOT__peg_._3026.